One subsystem of AGORA2 Rhizobium leguminosarum bv phaseoli 4292, a genome-scale metabolic model of Rhizobium leguminosarum bv phaseoli 4292, version 2.01: 22 reactions and 25 genes.

1. 4-amino-4-deoxychorismate synthase, EC 2.6.1.85
   chorismate + L-glutamine => 4-amino-4-deoxychorismate + L-glutamate  (cytosol)
   Genes: RLEG18_RS0114820 or RLEG18_RS0111915 or RLEG18_RS0114420

2. 4-aminobenzoate synthase, EC 4.1.3.38
   4-amino-4-deoxychorismate => 4-Aminobenzoate + H+ + Pyruvate  (cytosol)
   Genes: RLEG18_RS0114425

3. dihydropteroate synthase, EC 2.5.1.15
   2-Amino-4-hydroxy-6-hydroxymethyl-7,8-dihydropteridine + 4-Aminobenzoate => Dihydropteroate + H2O  (cytosol)
   Genes: RLEG18_RS0107345

4. dihydrofolate synthase, EC 6.3.2.12
   ATP + Dihydropteroate + L-glutamate => ADP + 7,8-Dihydrofolate + H+ + phosphate  (cytosol)
   Genes: (RLEG18_RS0118170 or RLEG18_RS0100145) and (RLEG18_RS0118170 or RLEG18_RS0100145)

5. dihydrofolate reductase, EC 1.5.1.3
   7,8-Dihydrofolate + NADP+ <=> Folate + NADPH  (cytosol)
   Genes: RLEG18_RS0102865 or (RLEG18_RS0110550 or RLEG18_RS0121055 or RLEG18_RS0110425 or RLEG18_RS0119595 or RLEG18_RS0109085)

6. Dihydrofolate Reductase, EC 1.5.1.3
   7,8-Dihydrofolate + H+ + NADPH <=> NADP+ + 5,6,7,8-Tetrahydrofolate  (cytosol)
   Genes: RLEG18_RS0102865 or (RLEG18_RS0110425 or RLEG18_RS0119595 or RLEG18_RS0110550 or RLEG18_RS0121055 or RLEG18_RS0109085)

7. TetrahydrofolateL-glutamate gamma-ligase (ADP-forming), EC 6.3.2.17
   ATP + L-glutamate + 5,6,7,8-Tetrahydrofolate => ADP + H+ + phosphate + Tetrahydrofolyl-[Glu](2)  (cytosol)
   Genes: (RLEG18_RS0118170 or RLEG18_RS0100145) and (RLEG18_RS0100145 or RLEG18_RS0118170)

8. Formate-Tetrahydrofolate Ligase, EC 6.3.2.17
   ATP + Formate + 5,6,7,8-Tetrahydrofolate => 10-Formyltetrahydrofolate + ADP + phosphate  (cytosol)
   Genes: RLEG18_RS0111955

9. Folylpolyglutamate Synthetase (10Fthf), EC 6.3.2.17
   10-Formyltetrahydrofolate + ATP + 4 L-glutamate => 10-formyltetrahydrofolate-[Glu](5) + ADP + 3 H2O + H+ + phosphate  (cytosol)
   Genes: (RLEG18_RS0100145 or RLEG18_RS0118170) and (RLEG18_RS0118170 or RLEG18_RS0100145)

10. formyltetrahydrofolate deformylase, EC 3.5.1.10
   10-Formyltetrahydrofolate + H2O => Formate + H+ + 5,6,7,8-Tetrahydrofolate  (cytosol)
   Genes: RLEG18_RS0128845 or RLEG18_RS0119270

11. Methenyltetrahydrofolate Cyclohydrolase, EC 3.5.4.9
   H2O + 5,10-Methenyltetrahydrofolate <=> 10-Formyltetrahydrofolate + H+  (cytosol)
   Genes: RLEG18_RS0111955 or (RLEG18_RS0121985 and RLEG18_RS0121985)

12. dihydropteroate synthase, EC 2.5.1.15
   2-Amino-4-hydroxy-6-hydroxymethyl-7,8-dihydropteridine diphosphate + 4-Aminobenzoate => Dihydropteroate + Diphosphate  (cytosol)
   Genes: RLEG18_RS0107345

13. alkaline phosphatase (Dihydroneopterin), EC 3.1.3.1
   7,8-dihydroneopterin 3-triphosphate(4-) + 3 H2O => Dihydroneopterin + 2 H+ + 3 phosphate  (cytosol)
   Genes: RLEG18_RS0103440 or RLEG18_RS0117905 or RLEG18_RS0109645

14. dihydroneopterin aldolase, EC 4.1.2.25
   Dihydroneopterin => 2-Amino-4-hydroxy-6-hydroxymethyl-7,8-dihydropteridine + glycolaldehyde  (cytosol)
   Genes: RLEG18_RS0107340

15. 2-amino-4-hydroxy-6-hydroxymethyldihydropteridine diphosphokinase, EC 2.7.6.3
   2-Amino-4-hydroxy-6-hydroxymethyl-7,8-dihydropteridine + ATP => 2-Amino-4-hydroxy-6-hydroxymethyl-7,8-dihydropteridine diphosphate + AMP + H+  (cytosol)
   Genes: RLEG18_RS0107335

16. 5-Formethyltetrahydrofolate Cyclo-Ligase, EC 6.3.3.2
   5-formyltetrahydrofolate(2-) + ATP => ADP + 5,10-Methenyltetrahydrofolate + phosphate  (cytosol)
   Genes: RLEG18_RS0113950

17. Methylenetetrahydrofolate Dehydrogenase (NADP), EC 1.5.1.5
   5,10-Methylenetetrahydrofolate + NADP+ <=> 5,10-Methenyltetrahydrofolate + NADPH  (cytosol)
   Genes: RLEG18_RS0121985 and RLEG18_RS0121985

18. methylenetetrahydrofolate reductase NADPH2, EC 1.5.1.20
   5-Methyltetrahydrofolate + NADP+ <=> 2 H+ + 5,10-Methylenetetrahydrofolate + NADPH  (cytosol)
   Genes: RLEG18_RS0110805

19. GTP 7, 8-8, 9-Dihydrolase, EC 3.5.4.16
   GTP + H2O => Formamidopyrimidine nucleoside triphosphate  (cytosol)
   Genes: RLEG18_RS0106680

20. Formamidopyrimidine Nucleoside Triphosphate 7, 8-8, 9-Dihydrolase, EC 3.5.4.16
   Formamidopyrimidine nucleoside triphosphate + H2O => 2,5-Diaminopyrimidine nucleoside triphosphate + Formate + H+  (cytosol)
   Genes: RLEG18_RS0106680

21. GTP 7, 8-8, 9-Dihydrolase, EC 3.5.4.16
   2,5-Diaminopyrimidine nucleoside triphosphate => 2,5-Diamino-6-(5-triphosphoryl-3,4-trihydroxy-2-oxopentyl)- amino-4-oxopyrimidine  (cytosol)
   Genes: RLEG18_RS0106680

22. 2-Amino-4-Hydroxy-6- (Erythro-1, 2, 3-Trihydroxypropyl) Dihydropteridine Triphosphate 7, 8-8, 9-Dihydrolase, EC 3.5.4.16
   7,8-dihydroneopterin 3-triphosphate(4-) + H2O => 2,5-Diamino-6-(5-triphosphoryl-3,4-trihydroxy-2-oxopentyl)- amino-4-oxopyrimidine  (cytosol)
   Genes: RLEG18_RS0106680

Genes: RLEG18_RS0114425, RLEG18_RS0114820, RLEG18_RS0111915, RLEG18_RS0114420, RLEG18_RS0103440, RLEG18_RS0117905, RLEG18_RS0109645, RLEG18_RS0102865, RLEG18_RS0110550, RLEG18_RS0121055, RLEG18_RS0110425, RLEG18_RS0119595, RLEG18_RS0109085, RLEG18_RS0118170, RLEG18_RS0100145, RLEG18_RS0107340, RLEG18_RS0107345, RLEG18_RS0113950, RLEG18_RS0128845, RLEG18_RS0119270, RLEG18_RS0111955, RLEG18_RS0107335, RLEG18_RS0110805, RLEG18_RS0121985, RLEG18_RS0106680

Subsystem: Folate metabolism